# Cardiolipin Biosynthesis CL(20:5(5Z,8Z,11Z,14Z,17Z)/20:2(11Z,14Z)/16:1(9Z)/22:5(4Z,7Z,10Z,13Z,16Z)) (SMP0247198, PW248960)

Organism: Homo sapiens
Category: Metabolite Pathway / Metabolic

## Summary
Cardiolipin (CL) is an important component of the inner mitochondrial membrane where it constitutes about 20% of the total lipid composition. It is essential for the optimal function of numerous enzymes that are involved in mitochondrial energy metabolism (Wikipedia). Cardiolipin biosynthesis occurs mainly in the mitochondria, but there also exists an alternative synthesis route for CDP-diacylglycerol that takes place in the endoplasmic reticulum. This second route may supplement this pathway. All membrane-localized enzymes are coloured dark green in the image. First, dihydroxyacetone phosphate (or glycerone phosphate) from glycolysis is used by the cytosolic enzyme glycerol-3-phosphate dehydrogenase [NAD(+)] to synthesize sn-glycerol 3-phosphate. Second, the mitochondrial outer membrane enzyme glycerol-3-phosphate acyltransferase esterifies an acyl-group to the sn-1 position of sn-glycerol 3-phosphate to form 1-acyl-sn-glycerol 3-phosphate (lysophosphatidic acid or LPA). Third, the enzyme 1-acyl-sn-glycerol-3-phosphate acyltransferase converts LPA into phosphatidic acid (PA or 1,2-diacyl-sn-glycerol 3-phosphate) by esterifying an acyl-group to the sn-2 position of the glycerol backbone. PA is then transferred to the inner mitochondrial membrane to continue cardiolipin synthesis. Fourth, magnesium-dependent phosphatidate cytidylyltransferase catalyzes the conversion of PA into CDP-diacylglycerol. Fifth, CDP-diacylglycerol--glycerol-3-phosphate 3-phosphatidyltransferase synthesizes phosphatidylglycerophosphate (PGP). Sixth, phosphatidylglycerophosphatase and protein-tyrosine phosphatase dephosphorylates PGP to form phosphatidylglycerol (PG). Last, cardiolipin synthase catalyzes the synthesis of cardiolipin by transferring a phosphatidyl group from a second CDP-diacylglycerol to PG. It requires a divalent metal cation cofactor.

## Reactions among these elements
1. Dihydroxyacetone phosphate + NADH => Glycerol 3-phosphate + NAD; enzyme: Glycerol-3-phosphate dehydrogenase [NAD(+)], cytoplasmic (GPD1)
2. Eicosapentaenoyl-CoA + Glycerol 3-phosphate => Coenzyme A + LysoPA(20:5(5Z,8Z,11Z,14Z,17Z)/0:0); enzyme: Glycerol-3-phosphate acyltransferase (GPAM)

## Proteins
Glycerol-3-phosphate dehydrogenase [NAD(+)], cytoplasmic (GPD1, P21695); 1-Acyl-sn-glycerol-3-phosphate acyltransferase epsilon (AGPAT5, Q9NUQ2); Phosphatidate cytidylyltransferase 2 (CDS2, O95674); CDP-diacylglycerol--glycerol-3-phosphate 3-phosphatidyltransferase, mitochondrial (PGS1, Q32NB8); Phosphatidylglycerophosphatase and protein-tyrosine phosphatase 1 (PTPMT1, Q8WUK0); Cardiolipin synthase (CRLS1, Q9UJA2); Glycerol-3-phosphate acyltransferase

## Genes in the diagram
GPAM

## Metabolites
CDP-DG(16:1(9Z)/22:5(4Z,7Z,10Z,13Z,16Z)); Coenzyme A; Cytidine monophosphate; Cytidine triphosphate; Dihydroxyacetone phosphate; Eicosadienoyl-CoA; Eicosapentaenoyl-CoA; Glycerol 3-phosphate; Hydrogen Ion; LysoPA(20:5(5Z,8Z,11Z,14Z,17Z)/0:0); NAD; NADH; PA(20:5(5Z,8Z,11Z,14Z,17Z)/20:2(11Z,14Z)); PG(16:0/16:0); Phosphate; Pyrophosphate; Water

## References
PMID 16678169, PMID 21173190, PMID 22409430, PMID 18238778, PMID 16460752, PMID 24549054, PMID 7772607, PMID 14702039, PMID 17974005